glycolysis V (Pyrococcus) in Ectocarpus
Subsystem of phaeogem Ectocarpus sp3 FEMALE, a genome-scale metabolic model of Ectocarpus. It holds 6 reactions and 45 genes.

reaction | equation | compartment | EC | gene rule | PMID
2-Phospho-D-glycerate hydro-lyase | 2-phospho-D-glycerate <-> phosphoenolpyruvate + H2O | cytosol | - | (Ecto_sp3_F_contig63_14337_1) or (Ecto_sp3_F_contig2238_6762_1) or (Ecto_sp3_F_contig26064_7842_1 and Ecto_sp3_F_contig2238_6762_1) or (Ecto_sp3_F_contig26064_7842_1) | -
ATP:pyruvate O2-phosphotransferase | H+ + phosphoenolpyruvate + ADP -> pyruvate + ATP | cytosol | - | (Ecto_sp3_F_contig5605_13404_1) or (Ecto_sp3_F_contig3600_10079_1) or (Ecto_sp3_F_contig8230_16434_1) or (Ecto_sp3_F_contig43428_11367_1) or (Ecto_sp3_F_contig127_2129_1) or (Ecto_sp3_F_contig127_2130_1) | -
2-Phospho-D-glycerate 2,3-phosphomutase | 2-phospho-D-glycerate <-> 3-phospho-D-glycerate | cytosol | - | (Ecto_sp3_F_contig11868_1530_1 and Ecto_sp3_F_contig26335_7920_1) or (Ecto_sp3_F_contig3056_8967_1) or (Ecto_sp3_F_contig1089_807_1) or (Ecto_sp3_F_contig15105_3594_1) or (Ecto_sp3_F_contig7490_15635_1) or (Ecto_sp3_F_contig2849_8468_1) or (Ecto_sp3_F_contig2865_8508_1) or (Ecto_sp3_F_contig15325_3717_1) or (Ecto_sp3_F_contig1223_1794_1) or (Ecto_sp3_F_contig2849_8467_1) or (Ecto_sp3_F_contig6994_15080_1) | -
1,6-Diphosphofructose aldolase | β-D-fructofuranose 1,6-bisphosphate <-> D-glyceraldehyde 3-phosphate + glycerone phosphate | cytosol | - | (Ecto_sp3_F_contig867_16842_1) or (Ecto_sp3_F_contig2166_6517_1) or (Ecto_sp3_F_contig11586_1333_1) or (Ecto_sp3_F_contig12620_2079_1) or (Ecto_sp3_F_contig4418_11493_1) or (Ecto_sp3_F_contig1212_1724_1) or (Ecto_sp3_F_contig8927_17096_1) or (Ecto_sp3_F_contig19240_5604_1 and Ecto_sp3_F_contig4418_11493_1) or (Ecto_sp3_F_contig19240_5604_1) or (Ecto_sp3_F_contig689_14975_1) or (Ecto_sp3_F_contig34278_9746_1) or (Ecto_sp3_F_contig34278_9746_1 and Ecto_sp3_F_contig2166_6517_1) or (Ecto_sp3_F_contig8587_16768_1) | -
D-Glyceraldehyde-3-phosphate ketol-isomerase | D-glyceraldehyde 3-phosphate <-> glycerone phosphate | cytosol | - | (Ecto_sp3_F_contig4281_11258_1) or (Ecto_sp3_F_contig5112_12660_1) or (Ecto_sp3_F_contig8314_16516_1) or (Ecto_sp3_F_contig50887_12619_1 and Ecto_sp3_F_contig191_5546_1 and Ecto_sp3_F_contig32180_9326_1 and Ecto_sp3_F_contig3331_9552_1 and Ecto_sp3_F_contig796_16134_1) or (Ecto_sp3_F_contig208_6220_1 and Ecto_sp3_F_contig2884_8557_1) | -
beta-D-Glucose 6-phosphate ketol-isomerase | α-D-glucose 6-phosphate <-> β-D-fructofuranose 6-phosphate | cytosol | - | (Ecto_sp3_F_contig8955_17118_1) or (Ecto_sp3_F_contig14056_2990_1) or (Ecto_sp3_F_contig3185_9248_1) or (Ecto_sp3_F_contig8955_17118_1 and Ecto_sp3_F_contig3185_9248_1) | -